m9-EX_sbt__D_e:10.0-EX_arg__L_e:10.0Context_Model (extrevaro/e-merlin): Alanine and Aspartate Metabolism
Organism: Escherichia coli str. K-12 substr. MG1655
7 reactions and 9 genes.
The model file names no subsystems; reactions are grouped by the subsystem or pathway that their identifiers have in BiGG, VMH, KEGG or MetaCyc, so a group may be only a fragment of its pathway.

1. Alanine racemase (ALAR), EC 5.1.1.1
   L-Alanine ⇌ D-Alanine  (cytosol)
   Genes: dadX [b1190] or alr [b4053]

2. D-Amino acid dehydrogenase (DAAD), EC 1.4.99.1
   D-Alanine + FAD + H2O → FADH2 + Ammonium + Pyruvate  (cytosol)
   Genes: dadA [b1189]

3. L-alanine transaminase (ALATA_L), EC 2.6.1.2
   2-Oxoglutarate + L-Alanine ⇌ L-Glutamate + Pyruvate  (cytosol)
   Genes: alaA [b2290] or alaC [b2379]

4. Aspartate transaminase (ASPTA), EC 2.6.1.1
   2-Oxoglutarate + L-Aspartate ⇌ L-Glutamate + Oxaloacetate  (cytosol)
   Genes: aspC [b0928]

5. L-asparaginase (ASNNpp), EC 3.5.1.1, 3.5.1.38, 3.5.5.4
   L-Asparagine + H2O → L-Aspartate + Ammonium  (periplasm)
   Genes: ansB [b2957]

6. Asparagine synthetase (ASNS2), EC 6.3.1.1, 6.3.5.4
   L-Aspartate + ATP C10H12N5O13P3 + Ammonium → AMP C10H12N5O7P + L-Asparagine + H+ + Diphosphate  (cytosol)
   Genes: asnA [b3744]

7. L-aspartase (ASPT), EC 4.3.1.1
   L-Aspartate → Fumarate + Ammonium  (cytosol)
   Genes: aspA [b4139]

Genes: dadX, alr, alaA, alaC, ansB, asnA, aspA, aspC, dadA